One subsystem of 46506.2062 (emmamglass/PATHGENN), a genome-scale metabolic model of Bacteroides stercoris: 8 reactions and 19 genes.
The model file names no subsystems; reactions are grouped by the subsystem or pathway that their identifiers have in BiGG, VMH, KEGG or MetaCyc, so a group may be only a fragment of its pathway.
The model names genes by KEGG entries, such as pdt:Prede_1751. These are probably homologs, not this organism's own genes.

1. Hydroxymethylpyrimidine Kinase (Phosphorylating), EC 2.7.1.49
   Toxopyrimidine + ATP ⇌ ADP + H+ + 4-Amino-5-phosphomethyl-2-methylpyrimidine  (cytosol)
   Genes: pdt:Prede_1751 or bhl:Bache_2367 or pdn:HMPREF9137_0302 or pmz:HMPREF0659_A6270 or pit:PIN17_A0736 or pru:PRU_2766 or pfus:ADJ77_06950

2. Hydroxymethylpyrimidine Phosphokinase, EC 2.7.4.7
   4-Amino-5-phosphomethyl-2-methylpyrimidine + ATP ⇌ 4-Amino-2-methyl-5-diphosphomethylpyrimidine + ADP  (cytosol)
   Genes: pdt:Prede_1751 or bhl:Bache_2367 or pdn:HMPREF9137_0302 or pmz:HMPREF0659_A6270 or pit:PIN17_A0736 or pru:PRU_2766 or pfus:ADJ77_06950

3. Tmp-Ppase, EC 2.5.1.3
   4-Methyl-5--2-phosphoethyl-thiazole + H+ + 4-Amino-2-methyl-5-diphosphomethylpyrimidine ⇌ PPi + Thiamine phosphate  (cytosol)
   Genes: bun:Bun01g_27330 or bun:Bun01g_27280

4. ATP:thiamin-phosphate phosphotransferase, EC 2.7.4.16
   Thiamine phosphate + ATP → TPP + ADP  (cytosol)
   Genes: bun:Bun01g_17720

5. Thiamine Pyrophosphokinase, EC 2.7.6.2
   Thiamin + ATP ⇌ AMP + TPP + H+  (cytosol)
   Genes: bun:Bun01g_13690

6. Thiamin Diphosphate Phosphohydrolase, EC 3.6.1.15
   H2O + TPP ⇌ Phosphate + H+ + Thiamine phosphate  (cytosol)
   Genes: bcel:BcellWH2_03828 or psuu:Psuf_007680

7. Rxnqt-4191.D, EC 3.1.3.-, 3.1.3.100, 3.1.3.2
   H2O + Thiamine phosphate → Phosphate + H+ + Thiamin  (cytosol)
   Genes: bcel:BcellWH2_03828 or llm:llmg_1854 or bcel:BcellWH2_01830 or psuu:Psuf_007680 or bun:Bun01g_00700 or bun:Bun01g_03380

8. 1-Deoxy-D-Xylulose-5-Phosphate Synthase, EC 2.2.1.7
   Pyruvate + H+ + Glyceraldehyde3-phosphate → CO2 + 1-deoxy-D-xylulose5-phosphate  (cytosol)
   Genes: bun:Bun01g_18090 or bun:Bun01g_15750

Genes: pdt:Prede_1751, bhl:Bache_2367, pdn:HMPREF9137_0302, pmz:HMPREF0659_A6270, pit:PIN17_A0736, pru:PRU_2766, pfus:ADJ77_06950, bun:Bun01g_17720, bun:Bun01g_13690, bcel:BcellWH2_03828, llm:llmg_1854, bcel:BcellWH2_01830, psuu:Psuf_007680, bun:Bun01g_00700, bun:Bun01g_03380, bun:Bun01g_27330, bun:Bun01g_27280, bun:Bun01g_18090, bun:Bun01g_15750

Subsystem: Thiamine metabolism